Generic genome-scale metabolic model of Homo sapiens (QuantitativeBiology/ai-hackathon-humangem): Omega-3 fatty acid metabolism
Organism: Homo sapiens
74 reactions and 52 genes.

- H+ + linolenoyl-CoA + NADPH + O2 → (6Z,9Z,12Z,15Z)-octadecatetraenoyl-CoA + 2 H2O + NADP+ in the cytosol. fatty acid desaturase (linolenoyl-CoA) (EC 1.14.19.-), encoded by FADS2 or FADS1 or FADS3.
- (6Z,9Z,12Z,15Z)-octadecatetraenoyl-CoA + H+ + malonyl-CoA → 3-keto-eicosa-8,11,14,17-all-cis-tetraenoyl-CoA + CO2 + CoA in the cytosol. very-long-chain 3-oxoacyl-CoA synthase ((6Z,9Z,12Z,15Z)-octadecatetraenoyl-CoA) (EC 2.3.1.199), encoded by ELOVL5 or ELOVL1 or ELOVL4 or ELOVL3 or ELOVL7 or ELOVL6 or ELOVL2. PMID 10970790, 10970790.
- 3-keto-eicosa-8,11,14,17-all-cis-tetraenoyl-CoA + H+ + NADPH → 3(S)-hydroxy-all-cis-8,11,14,17-eicosatetraenoyl-CoA + NADP+ in the cytosol. hydroxysteroid 17-beta dehydrogenase (EC 1.1.1.330), encoded by HSD17B12. PMID 10970790, 10970790.
- 3(S)-hydroxy-all-cis-8,11,14,17-eicosatetraenoyl-CoA → eicosa-(2E,8Z,11Z,14Z,17Z)-pentaenoyl-CoA + H2O in the cytosol. very-long-chain (3R)-3-hydroxyacyl-CoA dehydratase (EC 4.2.1.134), encoded by HACD3 or HIGD2A or HACD1 or HACD4 or HACD2. PMID 10970790, 10970790.
- eicosa-(2E,8Z,11Z,14Z,17Z)-pentaenoyl-CoA + H+ + NADPH → (8Z,11Z,14Z,17Z)-eicosatetraenoyl-CoA + NADP+ in the cytosol. very-long-chain enoyl-CoA reductase (eicosa-(2E,8Z,11Z,14Z,17Z)-pentaenoyl-CoA) (EC 1.3.1.93), encoded by TECR or TECRL. PMID 10970790, 10970790.
- (8Z,11Z,14Z,17Z)-eicosatetraenoyl-CoA + H+ + NADPH + O2 → (5Z,8Z,11Z,14Z,17Z)-eicosapentaenoyl-CoA + 2 H2O + NADP+ in the cytosol. fatty acid desaturase ((8Z,11Z,14Z,17Z)-eicosatetraenoyl-CoA) (EC 1.14.19.-), encoded by FADS2 or FADS1 or FADS3.
- (5Z,8Z,11Z,14Z,17Z)-eicosapentaenoyl-CoA + H+ + malonyl-CoA → 3-oxo-docosa-7,10,13,16,19-all-cis-pentaenoyl-CoA + CO2 + CoA in the cytosol. ELOVL fatty acid elongase (EC 2.3.1.199), encoded by ELOVL5 or ELOVL1 or ELOVL4 or ELOVL3 or ELOVL7 or ELOVL6 or ELOVL2. PMID 10970790, 10970790.
- 3-oxo-docosa-7,10,13,16,19-all-cis-pentaenoyl-CoA + H+ + NADPH → 3(S)-hydroxy-docosa-7,10,13,16,19-all-cis-pentaenoyl-CoA + NADP+ in the cytosol. hydroxysteroid 17-beta dehydrogenase (EC 1.1.1.330), encoded by HSD17B12. PMID 10970790, 10970790.
- 3(S)-hydroxy-docosa-7,10,13,16,19-all-cis-pentaenoyl-CoA → 2-trans-7,10,13,16,19-all-cis-docosahexaenoyl-CoA + H2O in the cytosol. very-long-chain (3R)-3-hydroxyacyl-CoA dehydratase (EC 4.2.1.134), encoded by HACD3 or HIGD2A or HACD1 or HACD4 or HACD2. PMID 10970790, 10970790.
- 2-trans-7,10,13,16,19-all-cis-docosahexaenoyl-CoA + H+ + NADPH → (7Z,10Z,13Z,16Z,19Z)-docosapentaenoyl-CoA + NADP+ in the cytosol. very-long-chain enoyl-CoA reductase (EC 1.3.1.93), encoded by TECR or TECRL. PMID 10970790, 10970790.
- (7Z,10Z,13Z,16Z,19Z)-docosapentaenoyl-CoA + H+ + NADPH + O2 → (4Z,7Z,10Z,13Z,16Z,19Z)-docosahexaenoyl-CoA + 2 H2O + NADP+ in the cytosol. (7Z,10Z,13Z,16Z,19Z)-docosapentaenoyl-CoA hydroxylation, no gene assigned.
- (7Z,10Z,13Z,16Z,19Z)-docosapentaenoyl-CoA + H+ + malonyl-CoA → 3-oxo-all-cis-6,9,12,15,18-tetracosapentaenoyl-CoA + CO2 + CoA in the cytosol. ELOVL fatty acid elongase (EC 2.3.1.199), encoded by ELOVL5 or ELOVL1 or ELOVL4 or ELOVL3 or ELOVL7 or ELOVL6 or ELOVL2. PMID 10970790, 10970790.
- 3-oxo-all-cis-6,9,12,15,18-tetracosapentaenoyl-CoA + H+ + NADPH → 3(S)-hydroxy-tetracosa-9,12,15,18,21-all-cis-pentaenoyl-CoA + NADP+ in the cytosol. hydroxysteroid 17-beta dehydrogenase (EC 1.1.1.330), encoded by HSD17B12. PMID 10970790, 10970790.
- 3(S)-hydroxy-tetracosa-9,12,15,18,21-all-cis-pentaenoyl-CoA → 2-trans-9,12,15,18,21-all-cis-tetracosahexaenoyl-CoA + H2O in the cytosol. very-long-chain (3R)-3-hydroxyacyl-CoA dehydratase (EC 4.2.1.134), encoded by HACD3 or HIGD2A or HACD1 or HACD4 or HACD2. PMID 10970790, 10970790.
- 2-trans-9,12,15,18,21-all-cis-tetracosahexaenoyl-CoA + H+ + NADPH → (9Z,12Z,15Z,18Z,21Z)-tetracosapentaenoyl-CoA + NADP+ in the cytosol. very-long-chain enoyl-CoA reductase (EC 1.3.1.93), encoded by TECR or TECRL. PMID 10970790, 10970790.
- (9Z,12Z,15Z,18Z,21Z)-tetracosapentaenoyl-CoA + H+ + NADH + O2 → (6Z,9Z,12Z,15Z,18Z,21Z)-tetracosahexaenoyl-CoA + 2 H2O + NAD+ in the cytosol. acyl-CoA 6-desaturase ((9Z,12Z,15Z,18Z,21Z)-tetracosapentaenoyl-CoA) (EC 1.14.19.3), encoded by FADS2 or FADS1 or FADS3.
- (8Z,11Z,14Z,17Z)-eicosatetraenoyl-CoA + H+ + malonyl-CoA → 3-oxo-docosa-10,13,16,19-all-cis-tetraenoyl-CoA + CO2 + CoA in the cytosol. very-long-chain 3-oxoacyl-CoA synthase ((8Z,11Z,14Z,17Z)-eicosatetraenoyl-CoA) (EC 2.3.1.199), encoded by ELOVL5 or ELOVL1 or ELOVL4 or ELOVL3 or ELOVL7 or ELOVL6 or ELOVL2. PMID 10970790, 10970790.
- 3-oxo-docosa-10,13,16,19-all-cis-tetraenoyl-CoA + H+ + NADPH → 3(S)-hydroxy-docosa-10,13,16,19-all-cis-tetraenoyl-CoA + NADP+ in the cytosol. hydroxysteroid 17-beta dehydrogenase (EC 1.1.1.330), encoded by HSD17B12. PMID 10970790, 10970790.
- 3(S)-hydroxy-docosa-10,13,16,19-all-cis-tetraenoyl-CoA → H2O + trans,cis,cis,cis,cis-2,10,13,16,19-docosapentaenoyl-CoA in the cytosol. very-long-chain (3R)-3-hydroxyacyl-CoA dehydratase (EC 4.2.1.134), encoded by HACD3 or HIGD2A or HACD1 or HACD4 or HACD2. PMID 10970790, 10970790.
- H+ + NADPH + trans,cis,cis,cis,cis-2,10,13,16,19-docosapentaenoyl-CoA → 10,13,16,19-docosatetraenoyl-CoA + NADP+ in the cytosol. very-long-chain enoyl-CoA reductase (trans,cis,cis,cis,cis...) (EC 1.3.1.93), encoded by TECR or TECRL. PMID 10970790, 10970790.
- 10,13,16,19-docosatetraenoyl-CoA + H+ + malonyl-CoA → 3-oxo-tetracosa-12,15,18,21-all-cis-tetraenoyl-CoA + CO2 + CoA in the cytosol. very-long-chain 3-oxoacyl-CoA synthase (10,13,16,19-docosatetraenoyl-CoA) (EC 2.3.1.199), encoded by ELOVL5 or ELOVL1 or ELOVL4 or ELOVL3 or ELOVL7 or ELOVL6 or ELOVL2. PMID 10970790, 10970790.
- 3-oxo-tetracosa-12,15,18,21-all-cis-tetraenoyl-CoA + H+ + NADPH → 3(S)-hydroxy-tetracosa-12,15,18,21-all-cis-tetraenoyl-CoA + NADP+ in the cytosol. hydroxysteroid 17-beta dehydrogenase (EC 1.1.1.330), encoded by HSD17B12. PMID 10970790, 10970790.
- 3(S)-hydroxy-tetracosa-12,15,18,21-all-cis-tetraenoyl-CoA → H2O + trans,cis,cis,cis,cis-2,12,15,18,21-tetracosapentaenoyl-CoA in the cytosol. very-long-chain (3R)-3-hydroxyacyl-CoA dehydratase (EC 4.2.1.134), encoded by HACD3 or HIGD2A or HACD1 or HACD4 or HACD2. PMID 10970790, 10970790.
- H+ + NADPH + trans,cis,cis,cis,cis-2,12,15,18,21-tetracosapentaenoyl-CoA → 12,15,18,21-tetracosatetraenoyl-CoA + NADP+ in the cytosol. very-long-chain enoyl-CoA reductase (trans,cis,cis,cis,cis...) (EC 1.3.1.93), encoded by TECR or TECRL. PMID 10970790, 10970790.
- (6Z,9Z,12Z,15Z,18Z,21Z)-tetracosahexaenoyl-CoA + FAD → delta2-THA-CoA + FADH2 in the peroxisome. acyl-CoA oxidase ((6Z,9Z,12Z,15Z,18Z,21Z)-tetracosahexaenoyl-CoA) (EC 1.3.3.6), encoded by ACOX3 or ACOX1. PMID 11734209, 11734209.
- delta2-THA-CoA + H2O → 3-hydroxy-THA-CoA in the peroxisome. enoyl-CoA hydratase (delta2-THA-CoA) (EC 4.2.1.17), encoded by HADHA and EHHADH and ECI1 and ECI2. PMID 11734209, 11734209.
- 3-hydroxy-THA-CoA + NAD+ → 3-keto-THA-CoA + H+ + NADH in the peroxisome. 3-hydroxyacyl-CoA dehydrogenase (3-hydroxy-THA-CoA) (EC 1.1.1.35, 1.1.1.211), encoded by ACAA1 and EHHADH and HSD17B4. PMID 11734209, 11734209.
- 3-keto-THA-CoA + CoA → (4Z,7Z,10Z,13Z,16Z,19Z)-docosahexaenoyl-CoA + acetyl-CoA in the peroxisome. (4Z,7Z,10Z,13Z,16Z,19Z)-docosahexaenoyl-CoA:acetyl-CoA C-acyltransferase (EC 2.3.1.16), encoded by ACAA1 and MYO5B. PMID 11734209, 11734209. Closed in the default model.
- H+ + linolenoyl-CoA + malonyl-CoA → 3-oxoeicosa-cis,cis,cis-11,14,17-trienoyl-CoA + CO2 + CoA in the cytosol. very-long-chain 3-oxoacyl-CoA synthase (linolenoyl-CoA) (EC 2.3.1.199), encoded by ELOVL5 or ELOVL1 or ELOVL4 or ELOVL3 or ELOVL7 or ELOVL6 or ELOVL2. PMID 10970790, 10970790.
- 3-oxoeicosa-cis,cis,cis-11,14,17-trienoyl-CoA + H+ + NADPH → (3S)-hydroxy-eicosa-cis,cis,cis-11,14,17-trienoyl-CoA + NADP+ in the cytosol. hydroxysteroid 17-beta dehydrogenase (EC 1.1.1.330), encoded by HSD17B12. PMID 10970790, 10970790.
- (3S)-hydroxy-eicosa-cis,cis,cis-11,14,17-trienoyl-CoA → H2O + trans,cis,cis,cis-2,11,14,17-eicosatetraenoyl-CoA in the cytosol. very-long-chain (3R)-3-hydroxyacyl-CoA dehydratase (EC 4.2.1.134), encoded by HACD3 or HIGD2A or HACD1 or HACD4 or HACD2. PMID 10970790, 10970790.
- H+ + NADPH + trans,cis,cis,cis-2,11,14,17-eicosatetraenoyl-CoA → (11Z,14Z,17Z)-eicosatrienoyl-CoA + NADP+ in the cytosol. very-long-chain enoyl-CoA reductase (EC 1.3.1.93), encoded by TECR or TECRL. PMID 10970790, 10970790.
- (11Z,14Z,17Z)-eicosatrienoyl-CoA + H+ + malonyl-CoA → 3-oxo-docosa-13,16,19-all-cis-trienoyl-CoA + CO2 + CoA in the cytosol. very-long-chain 3-oxoacyl-CoA synthase ((11Z,14Z,17Z)-eicosatrienoyl-CoA) (EC 2.3.1.199), encoded by ELOVL5 or ELOVL1 or ELOVL4 or ELOVL3 or ELOVL7 or ELOVL6 or ELOVL2. PMID 10970790, 10970790.
- 3-oxo-docosa-13,16,19-all-cis-trienoyl-CoA + H+ + NADPH → 3(S)-hydroxy-docosa-13,16,19-all-cis-trienoyl-CoA + NADP+ in the cytosol. hydroxysteroid 17-beta dehydrogenase (EC 1.1.1.330), encoded by HSD17B12. PMID 10970790, 10970790.
- 3(S)-hydroxy-docosa-13,16,19-all-cis-trienoyl-CoA → H2O + trans,cis,cis,cis-2,13,16,19-docosatetraenoyl-CoA in the cytosol. very-long-chain (3R)-3-hydroxyacyl-CoA dehydratase (EC 4.2.1.134), encoded by HACD3 or HIGD2A or HACD1 or HACD4 or HACD2. PMID 10970790, 10970790.
- H+ + NADPH + trans,cis,cis,cis-2,13,16,19-docosatetraenoyl-CoA → 13,16,19-docosatrienoyl-CoA + NADP+ in the cytosol. very-long-chain enoyl-CoA reductase (EC 1.3.1.93), encoded by TECR or TECRL. PMID 10970790, 10970790.
- EPA + O2 → 5(S)-HpEPE in the cytosol. arachidonate 5-lipoxygenase (EPA) (EC 1.13.11.34), encoded by ALOX5. PMID 10617998. Closed in the default model.
- 5(S)-HEPE + H2O ⇌ 5(S)-HpEPE + 2 H+ in the cytosol. 5(S)-HEPE hydrolysis, no gene assigned. PMID 6330066.
- 5(S)-HpEPE ⇌ H2O + leukotriene A5 in the cytosol. 5(S)-HpEPE to leukotriene A5 conversion, no gene assigned. PMID 8847485.
- H2O + leukotriene A5 → 5,12-dihydroxy-(6E)-LTB5 in the cytosol. leukotriene A5 hydrolysis, no gene assigned. PMID 8847485.
- H2O + leukotriene A5 ⇌ leukotriene B5 in the cytosol. leukotriene A4 hydrolase (leukotriene A5) (EC 3.3.2.6), encoded by LTA4H. PMID 6330066, 6096400.
- H+ + leukotriene B5 + NADPH + O2 → 20-hydroxy-LTB5 + H2O + NADP+ in the cytosol. leukotriene-B4 20-monooxygenase (leukotriene B5) (EC 1.14.14.94), encoded by CYP4F11 or CYP4F22 or CYP4F2 or CYP4F8 or CYP4F3. PMID 8847485.
- GSH + leukotriene A5 → leukotriene C5 in the cytosol. leukotriene C4 synthase (GSH) (EC 4.4.1.20), encoded by LTC4S. PMID 6096400, 6330066. Closed in the default model.
- H2O + leukotriene C5 ⇌ glutamate + leukotriene D5 in the cytosol. gamma-glutamyltransferase (leukotriene C5) (EC 2.3.2.2), encoded by GGT5 or GGT1 or GGTLC2 or GGT7 or GGT6 or GGTLC3. PMID 6096400, 6330066.
- 5(S)-HEPE + NADP+ ⇌ 5-oxo-EPE + H+ + NADPH in the cytosol. carbonyl reductase (NADPH) (5(S)-HEPE) (EC 1.1.1.184), encoded by DHRS4 or CBR1 or CBR3. PMID 8847485.
- 5(S)-HEPE + NADP+ ⇌ 5-oxo-EPE + H+ + NADPH in the peroxisome. carbonyl reductase (NADPH) (5(S)-HEPE) (EC 1.1.1.184), encoded by DHRS4 or CBR1 or CBR3. PMID 8847485.
- H+ + leukotriene B5 + NADPH + O2 → 20-hydroxy-LTB5 + H2O + NADP+ in the endoplasmic reticulum. leukotriene-B4 20-monooxygenase (leukotriene B5) (EC 1.14.14.94), encoded by CYP4F11 or CYP4F22 or CYP4F2 or CYP4F8 or CYP4F3. PMID 8847485.
- EPA + O2 → 15(R)-HpEPE in the cytosol. prostaglandin-endoperoxide synthase (EPA) (EC 1.14.99.1), encoded by PTGS2 or PTGS1. PMID 11034610. Closed in the default model.
- 15(R)-HpEPE → 15(S)-HpEPE in the cytosol. 15(R)-HpEPE to 15(S)-HpEPE conversion, no gene assigned.
- 15(S)-HEPE + H2O ⇌ 15(S)-HpEPE + 2 H+ in the cytosol. 15(S)-HEPE hydrolysis, no gene assigned. PMID 11034610.
- 15(R)-HEPE + H2O ⇌ 15(R)-HpEPE + 2 H+ in the cytosol. 15(R)-HEPE hydrolysis, no gene assigned.
- 15(R)-HEPE + O2 → 5(S),6(S)-epoxy-15(R)-HEPE + H2O in the cytosol. arachidonate 5-lipoxygenase (15(R)-HEPE) (EC 1.13.11.34), encoded by ALOX5. Closed in the default model.
- 5(S),6(S)-epoxy-15(R)-HEPE + H2O → 15-epi-lipoxin B5 in the cytosol. microsomal epoxide hydrolase (5(S),6(S)-epoxy-15(R)-HEPE) (EC 3.3.2.9, 3.3.2.10), encoded by EPHX2 or EPHX1. PMID 11034610.
- 5(S),6(S)-epoxy-15(R)-HEPE + H2O → 15-epi-lipoxin A5 in the cytosol. microsomal epoxide hydrolase (5(S),6(S)-epoxy-15(R)-HEPE) (EC 3.3.2.9, 3.3.2.10), encoded by EPHX2 or EPHX1. PMID 11034610.
- EPA + O2 → 5(S)-HpEPE in the nucleus. arachidonate 5-lipoxygenase (EPA) (EC 1.13.11.34), encoded by ALOX5. PMID 10617998. Closed in the default model.
- EPA + O2 → 15(R)-HpEPE in the nucleus. prostaglandin-endoperoxide synthase (EPA) (EC 1.14.99.1), encoded by PTGS2 or PTGS1. PMID 11034610. Closed in the default model.
- 15(R)-HEPE + H2O ⇌ 15(R)-HpEPE + 2 H+ in the nucleus. 15(R)-HEPE hydrolysis, no gene assigned.
- 15(R)-HEPE + O2 → 5(S),6(S)-epoxy-15(R)-HEPE + H2O in the nucleus. arachidonate 5-lipoxygenase (15(R)-HEPE) (EC 1.13.11.34), encoded by ALOX5. PMID 11034610. Closed in the default model.
- EPA + O2 → 15(R)-HpEPE in the endoplasmic reticulum. prostaglandin-endoperoxide synthase (EPA) (EC 1.14.99.1), encoded by PTGS2 or PTGS1. PMID 11034610. Closed in the default model.
- 15(R)-HEPE + H2O ⇌ 15(R)-HpEPE + 2 H+ in the endoplasmic reticulum. 15(R)-HEPE hydrolysis, no gene assigned.
- 15(R)-HEPE + O2 → 5(S),6(S)-epoxy-15(R)-HEPE + H2O in the endoplasmic reticulum. arachidonate 5-lipoxygenase (15(R)-HEPE) (EC 1.13.11.34), encoded by ALOX5. PMID 11034610. Closed in the default model.
- 5(S),6(S)-epoxy-15(R)-HEPE + H2O → 15-epi-lipoxin A5 in the endoplasmic reticulum. microsomal epoxide hydrolase (5(S),6(S)-epoxy-15(R)-HEPE) (EC 3.3.2.9, 3.3.2.10), encoded by EPHX2 or EPHX1. PMID 11034610.
- 5(S),6(S)-epoxy-15(R)-HEPE + H2O → 15-epi-lipoxin B5 in the endoplasmic reticulum. microsomal epoxide hydrolase (5(S),6(S)-epoxy-15(R)-HEPE) (EC 3.3.2.9, 3.3.2.10), encoded by EPHX2 or EPHX1. PMID 11034610.
- EPA + O2 → 15(R)-HpEPE in the peroxisome. prostaglandin-endoperoxide synthase (EPA) (EC 1.14.99.1), encoded by PTGS2 or PTGS1. PMID 11034610. Closed in the default model.
- 15(R)-HEPE + H2O ⇌ 15(R)-HpEPE + 2 H+ in the peroxisome. 15(R)-HEPE hydrolysis, no gene assigned.
- 15(R)-HEPE + O2 → 5(S),6(S)-epoxy-15(R)-HEPE + H2O in the peroxisome. arachidonate 5-lipoxygenase (15(R)-HEPE) (EC 1.13.11.34), encoded by ALOX5. Closed in the default model.
- 5(S),6(S)-epoxy-15(R)-HEPE + H2O → 15-epi-lipoxin A5 in the peroxisome. microsomal epoxide hydrolase (5(S),6(S)-epoxy-15(R)-HEPE) (EC 3.3.2.9, 3.3.2.10), encoded by EPHX2 or EPHX1. PMID 11034610.
- 5(S),6(S)-epoxy-15(R)-HEPE + H2O → 15-epi-lipoxin B5 in the peroxisome. microsomal epoxide hydrolase (5(S),6(S)-epoxy-15(R)-HEPE) (EC 3.3.2.9, 3.3.2.10), encoded by EPHX2 or EPHX1. PMID 11034610.
- EPA + H+ + NADPH + 2 O2 → H2O + NADP+ + PGH3 in the cytosol. prostaglandin-endoperoxide synthase (EPA) (EC 1.14.99.1), encoded by PTGS2 or PTGS1 or TBCB.
- PGH3 ⇌ prostaglandin E3 in the cytosol. prostaglandin-E synthase (PGH3) (EC 5.3.99.3), encoded by PTGES3 or PTGES2 or PTGES. PMID 12234478.
- EPA + H+ + NADPH + 2 O2 → H2O + NADP+ + PGH3 in the nucleus. prostaglandin-endoperoxide synthase (EPA) (EC 1.14.99.1), encoded by PTGS2 or PTGS1 or TBCB.
- PGH3 ⇌ prostaglandin E3 in the nucleus. prostaglandin-E synthase (PGH3) (EC 5.3.99.3), encoded by PTGES3 or PTGES2 or PTGES. PMID 12234478.
- (18R)-HEPE + O2 → 5,6-epoxy,(18R)-HEPE + H2O in the cytosol. arachidonate 5-lipoxygenase ((18R)-HEPE) (EC 1.13.11.34), encoded by ALOX5. PMID 11034610. Closed in the default model.
- 5,12,18R-TriHEPE ⇌ 5,6-epoxy,(18R)-HEPE + H2O in the cytosol. 5,12,18R-TriHEPE to 5,6-epoxy,(18R)-HEPE conversion, no gene assigned. PMID 11034610.